EMBL GEMs Helicobacter rodentium ATCC 700285: Inorganic Ion Transport and Metabolism
Organism: Helicobacter rodentium ATCC 700285
26 reactions and 6 genes.
The model file names no subsystems; reactions are grouped by the subsystem or pathway that their identifiers have in BiGG, VMH, KEGG or MetaCyc, so a group may be only a fragment of its pathway.

reaction | equation | compartment | EC | gene rule | PMID
Arsenate reductase | Arsenate + 2 Reduced glutathione => Arsenite + Oxidized glutathione + H2O | cytosol | 1.20.4.1 | BS85_RS0102075 | -
Calcium / sodium antiporter (1:1) | Calcium [cytosol] + Sodium [periplasm] <=> Sodium [cytosol] + Calcium [periplasm] | several | - | - | -
Chloride transport out via proton antiport (2:1) (periplasm) | H+ [cytosol] + 2 Chloride [periplasm] => 2 Chloride [cytosol] + H+ [periplasm] | several | - | - | -
Cobalt (Co+2) transport out via proton antiport (periplasm) | Co2+ [cytosol] + H+ [periplasm] => H+ [cytosol] + Co2+ [periplasm] | several | - | WP_026944131.1 | -
Iron (III) transport via ABC system (periplasm to cytoplasm) | ATP [cytosol] + H2O [cytosol] + Fe3+ [periplasm] => ADP [cytosol] + Fe3+ [cytosol] + H+ [cytosol] + Phosphate [cytosol] | several | 3.6.3.30 | - | -
Fe-enterobactin transport via ABC system (periplasm) | ATP [cytosol] + H2O [cytosol] + Fe-enterobactin [periplasm] => ADP [cytosol] + Fe-enterobactin [cytosol] + H+ [cytosol] + Phosphate [cytosol] | several | 3.6.3.34 | - | -
Fe-enterobactin reduction (Fe(III)-unloading) | 2 Fe-enterobactin + Reduced riboflavin => 2 Enterochelin + 2 Fe2+ + 2 H+ + Riboflavin | cytosol | - | - | -
Iron (Fe+2) transport out via proton antiport (periplasm) | Fe2+ [cytosol] + H+ [periplasm] => H+ [cytosol] + Fe2+ [periplasm] | several | - | WP_026944131.1 | -
Enterochelin transport (secretion periplasm) | Enterochelin [periplasm] + H+ [periplasm] => H+ [cytosol] + Enterochelin [extracellular space] | several | - | - | -
Potassium transport out via proton antiport (periplasm) | Potassium [cytosol] + H+ [periplasm] => H+ [cytosol] + Potassium [periplasm] | several | - | BS85_RS0103905 or BS85_RS0108500 | -
Magnesium (Mg+2) transport in/out via proton antiport (periplasm) | 2 H+ [cytosol] + Magnesium [periplasm] <=> Magnesium [cytosol] + 2 H+ [periplasm] | several | - | - | -
Manganese (Mn+2) transport out via proton antiport (periplasm) | Mn2+ [cytosol] + H+ [periplasm] => H+ [cytosol] + Mn2+ [periplasm] | several | - | WP_026944131.1 | -
Sodium transport out via proton antiport (cytoplasm to periplasm) | Sodium [cytosol] + H+ [periplasm] => H+ [cytosol] + Sodium [periplasm] | several | - | BS85_RS0108500 | -
Ammonia reversible transport (periplasm) | Ammonium [periplasm] <=> Ammonium [cytosol] | several | - | none (spontaneous) | -
Nickle (Ni+2) transport out via proton antiport (periplasm) | Nickel [cytosol] + H+ [periplasm] => H+ [cytosol] + Nickel [periplasm] | several | - | WP_026944131.1 | -
Nitrate transport in via nitrite antiport (periplasm) | Nitrite [cytosol] + Nitrate [periplasm] => Nitrate [cytosol] + Nitrite [periplasm] | several | - | - | -
Salmochelin S4 Fe III transport via ABC system periplasm | ATP [cytosol] + H2O [cytosol] + Salmochelin-S4-Fe-III [periplasm] => ADP [cytosol] + H+ [cytosol] + Phosphate [cytosol] + Salmochelin-S4-Fe-III [cytosol] | several | - | - | -
Salmochelin S4 Fe III reduction Fe III unloading | Reduced riboflavin + 2 Salmochelin-S4-Fe-III => 2 Fe2+ + 2 H+ + Riboflavin + 2 Salmochelin-S4 | cytosol | - | - | -
Salmochelin S4 transport secretion periplasm | H+ [periplasm] + Salmochelin-S4 [periplasm] => H+ [cytosol] + Salmochelin-S4 [extracellular space] | several | - | - | -
Sulfate transport in via proton symport (periplasm to cytoplasm) | H+ [periplasm] + Sulfate [periplasm] => H+ [cytosol] + Sulfate [cytosol] | several | - | - | -
Zinc (Zn+2) ABC transporter, efflux (periplasm) | ATP [cytosol] + H2O [cytosol] + Zinc [cytosol] => ADP [cytosol] + H+ [cytosol] + Phosphate [cytosol] + Zinc [periplasm] | several | 3.6.3.5 | BS85_RS0103080 | -
Zinc (Zn+2) transport out via proton antiport (periplasm) | Zinc [cytosol] + H+ [periplasm] => H+ [cytosol] + Zinc [periplasm] | several | - | WP_026944131.1 | -
Cadmium (Cd+2) transport out via proton antiport (periplasm) | Cadmium [cytosol] + H+ [periplasm] => H+ [cytosol] + Cadmium [periplasm] | several | - | WP_026944131.1 | -
Cadmium (+2) transport in via permease (no H+) | Cadmium [periplasm] => Cadmium [cytosol] | several | - | - | -
Copper (Cu+2) ABC transporter (periplasm) | ATP [cytosol] + Cu2+ [cytosol] + H2O [cytosol] => ADP [cytosol] + H+ [cytosol] + Phosphate [cytosol] + Cu2+ [periplasm] | several | 3.6.3.4 | BS85_RS0108200 | -
Copper transport in via permease (no H+) | Cu2+ [periplasm] => Cu2+ [cytosol] | several | - | - | -